One subsystem of AGORA2 Escherichia coli KTE142, a genome-scale metabolic model of Escherichia coli KTE142, version 2.01: 31 reactions and 30 genes.

1. Glucosyltransferase IV, reversible, EC 2.4.1.-
   phosphate + Sucrose <-> D-Fructose + D-Glucose 1-phosphate  (cytosol)
   Genes: WP_000810516.1

2. 3-deoxy-D-manno-octulosonic-acid 8-phosphate synthease, reversible, EC 2.5.1.55
   D-Arabinose 5-phosphate + H2O + Phosphoenolpyruvate <-> 3-Deoxy-D-manno-octulosonate 8-phosphate + phosphate  (cytosol)
   Genes: A1YU_RS19135

3. 3-deoxy-manno-octulosonate-8-phosphatase, EC 3.1.3.45
   H2O + 3-Deoxy-D-manno-octulosonate 8-phosphate -> 3-Deoxy-D-manno-2-octulosonate + phosphate  (cytosol)
   Genes: A1YU_RS09105

4. 3-deoxy-manno-octulosonate cytidylyltransferase, EC 2.7.7.38
   CTP + 3-Deoxy-D-manno-2-octulosonate -> CMP-3-deoxy-D-manno-octulosonate + Diphosphate  (cytosol)
   Genes: (A1YU_RS20580 or WP_000011590.1) or (WP_000922446.1 or A1YU_RS02040 or A1YU_RS18340)

5. 3-deoxy-D-manno-octulosonic acid transferase, EC 2.4.99.13
   CMP-3-deoxy-D-manno-octulosonate + KDO-lipid IV(A) <-> CMP + H+ + KDO(2)-lipid IV(A)  (cytosol)

6. Endotoxin Synthesis (lauroyl transferase), EC 2.3.1.-
   Dodecanoyl-ACP (n-C12:0ACP) + KDO(2)-lipid IV(A) -> acyl carrier protein + KDO(2)-lipid IV(A) with laurate  (cytosol)
   Genes: A1YU_RS19900 or A1YU_RS13075 or A1YU_RS15965

7. Endotoxin Synthesis (myristoyl transferase), EC 2.3.1.-
   KDO(2)-lipid IV(A) with laurate + Myristoyl-ACP (n-C14:0ACP) -> acyl carrier protein + KDO(2)-lipid (A)  (cytosol)

8. heptosyltransferase I (LPS core synthesis), EC 2.4.1.-
   ADP-L-glycero-D-manno-heptose + KDO(2)-lipid (A) -> ADP + H+ + heptosyl-kdo2-lipidA  (cytosol)
   Genes: A1YU_RS07055

9. heptosyltransferase II (LPS core synthesis), EC 2.4.1.-
   ADP-L-glycero-D-manno-heptose + heptosyl-kdo2-lipidA -> ADP + H+ + heptosyl-heptosyl-kdo2-lipidA  (cytosol)
   Genes: A1YU_RS07060

10. LPS heptose kinase I (LPS core synthesis), EC 2.7.1.166
   ATP + heptosyl-heptosyl-kdo2-lipidA -> ADP + H+ + phospho-heptosyl-heptosyl-kdo2-lipidA  (cytosol)
   Genes: A1YU_RS07025

11. heptosyltransferase III (LPS core synthesis), EC 2.4.1.-
   ADP-L-glycero-D-manno-heptose + phospho-heptosyl-heptosyl-kdo2-lipidA -> ADP + H+ + heptosyl-phospho-heptosyl-heptosyl-kdo2-lipidA  (cytosol)
   Genes: A1YU_RS07015

12. LPS heptose kinase II (LPS core synthesis), EC 2.7.1.167
   ATP + heptosyl-phospho-heptosyl-heptosyl-kdo2-lipidA -> ADP + H+ + phospho-heptosyl-phospho-heptosyl-heptosyl-kdo2-lipidA  (cytosol)
   Genes: A1YU_RS07035

13. 3-deoxy-D-manno-octulosonic acid transferase III (LPS core biosynthesis), EC 2.4.99.12
   CMP-3-deoxy-D-manno-octulosonate + phospho-heptosyl-phospho-heptosyl-heptosyl-kdo2-lipidA -> CMP + H+ + kdo-phospho-heptosyl-phospho-heptosyl-heptosyl-kdo2-lipidA  (cytosol)

14. rhamnosyltransferase I (LPS core biosynthesis), EC 2.4.1.-
   dTDP-L-rhamnose + kdo-phospho-heptosyl-phospho-heptosyl-heptosyl-kdo2-lipidA -> dTDP + H+ + inner core oligosaccharide lipid A (E coli)  (cytosol)

15. glucosyltransferase I (LPS core synthesis), EC 2.4.1.-
   inner core oligosaccharide lipid A (E coli) + UDPglucose -> glucosyl-inner core oligosaccharide lipid A + H+ + UDP  (cytosol)
   Genes: A1YU_RS07020

16. galactosyltransferase I (LPS core synthesis), EC 2.4.1.-
   glucosyl-inner core oligosaccharide lipid A + UDPglucose -> galactosyl-glucosyl-inner core oligosaccharide lipid A + H+ + UDP  (cytosol)

17. glucosyltransferase II (LPS core synthesis), EC 2.4.1.-
   galactosyl-glucosyl-inner core oligosaccharide lipid A + UDPglucose -> glucosyl-galactosyl-glucosyl-inner core oligosaccharide lipid A + H+ + UDP  (cytosol)
   Genes: A1YU_RS07030

18. glucosyltransferase III (LPS core synthesis), EC 2.4.1.-
   glucosyl-galactosyl-glucosyl-inner core oligosaccharide lipid A + UDPglucose -> glucosyl-glucosyl-galactosyl-glucosyl-inner core oligosaccharide lipid A + H+ + UDP  (cytosol)

19. heptosyltransferase IV (LPS core synthesis), EC 2.4.1.56
   ADP-L-glycero-D-manno-heptose + glucosyl-glucosyl-galactosyl-glucosyl-inner core oligosaccharide lipid A -> ADP + core oligosaccharide lipid A + H+  (cytosol)
   Genes: A1YU_RS07045

20. 3-deoxy-D-manno-octulosonic acid transferase, EC 2.4.99.12
   CMP-3-deoxy-D-manno-octulosonate + 2,3,23-Tetrakis(beta-hydroxymyristoyl)-D-glucosaminyl-1,6-beta-D-glucosamine 1,4-bisphosphate -> CMP + H+ + KDO-lipid IV(A)  (cytosol)

21. sedoheptulose 7-phosphate isomerase (reversible), EC 5.3.1.-
   Sedoheptulose 7-phosphate <-> D-Glycero-D-manno-heptose 7-phosphate  (cytosol)

22. D-glycero-D-manno-heptose 7-phosphate kinase, EC 2.7.1.167, 2.7.7.70
   ATP + D-Glycero-D-manno-heptose 7-phosphate -> ADP + D-Glycero-D-manno-heptose 1,7-bisphosphate + H+  (cytosol)

23. D-glycero-D-manno-heptose 1,7-bisphosphate phosphatase, EC 3.1.3.82, 3.1.3.83
   D-Glycero-D-manno-heptose 1,7-bisphosphate + H2O -> D-Glycero-D-manno-heptose 1-phosphate + phosphate  (cytosol)
   Genes: A1YU_RS01905

24. D-glycero-D-manno-hepose 1-phosphate adenyltransferase, EC 2.7.1.167, 2.7.7.70
   ATP + D-Glycero-D-manno-heptose 1-phosphate + H+ -> ADP-D-glycero-D-manno-heptose + Diphosphate  (cytosol)

25. ADP-D-glycero-D-manno-heptose epimerase, EC 5.1.3.20
   ADP-D-glycero-D-manno-heptose -> ADP-L-glycero-D-manno-heptose  (cytosol)
   Genes: A1YU_RS07065 or WP_001570621.1

26. dTDP-4-dehydrorhamnose reductase, reversible, EC 1.1.1.133
   dTDP-4-dehydro-6-deoxy-L-mannose(2-) + H+ + NADPH <-> dTDP-L-rhamnose + NADP+  (cytosol)

27. UDP-3-O-acetylglucosamine deacetylase, EC 3.5.1.108
   H2O + UDP-3-O-(3-hydroxytetradecanoyl)-N-acetylglucosamine -> Acetate + UDP-3-O-(3-hydroxytetradecanoyl)-D-glucosamine  (cytosol)
   Genes: WP_000595482.1 or A1YU_RS02500

28. UDP-3-O-(3-hydroxymyristoyl)glucosamine acyltransferase, EC 2.3.1.191
   (R)-3-Hydroxytetradecanoyl-[acyl-carrier protein] + UDP-3-O-(3-hydroxytetradecanoyl)-D-glucosamine -> acyl carrier protein + H+ + UDP-2,3-bis(3-hydroxytetradecanoyl)glucosamine  (cytosol)
   Genes: A1YU_RS02020

29. Lipid A disaccaride synthase, EC 2.4.1.182
   2,3-Bis(3-hydroxytetradecanoyl)-beta-D-glucosaminyl 1-phosphate + UDP-2,3-bis(3-hydroxytetradecanoyl)glucosamine -> H+ + Lipid A Disaccharide + UDP  (cytosol)
   Genes: WP_000139667.1 or A1YU_RS02005

30. Tetraacyldisaccharide 4kinase, EC 2.7.1.130
   ATP + Lipid A Disaccharide -> ADP + H+ + 2,3,23-Tetrakis(beta-hydroxymyristoyl)-D-glucosaminyl-1,6-beta-D-glucosamine 1,4-bisphosphate  (cytosol)
   Genes: A1YU_RS20595 or WP_000570540.1

31. UDP-sugar hydrolase, EC 3.6.1.45
   H2O + UDP-2,3-bis(3-hydroxytetradecanoyl)glucosamine -> 2 H+ + 2,3-Bis(3-hydroxytetradecanoyl)-beta-D-glucosaminyl 1-phosphate + UMP  (cytosol)
   Genes: A1YU_RS00340

Genes: A1YU_RS07065, WP_001570621.1, A1YU_RS19900, A1YU_RS13075, A1YU_RS15965, A1YU_RS07020, A1YU_RS07030, WP_000810516.1, A1YU_RS01905, A1YU_RS07025, A1YU_RS07035, A1YU_RS07055, A1YU_RS07060, A1YU_RS07015, A1YU_RS07045, A1YU_RS20580, WP_000011590.1, WP_000922446.1, A1YU_RS02040, A1YU_RS18340, A1YU_RS09105, A1YU_RS19135, WP_000139667.1, A1YU_RS02005, A1YU_RS20595, WP_000570540.1, A1YU_RS02020, WP_000595482.1, A1YU_RS02500, A1YU_RS00340

Subsystem: Lipopolysaccharide biosynthesis